Pathway: Taurine and hypotaurine metabolism - Campylobacter coli OR12
KEGG pathway ccoo00430
Organism: Campylobacter coli OR12 (Prokaryotes > Bacteria > Campylobacterota > Campylobacter)
The steps and any description are KEGG's general ones. This genome's genes are matched to them by orthology.
Class: Metabolism > Metabolism of other amino acids

Phosphate acetyltransferase-acetate kinase pathway, acetyl-CoA => acetate (module M00579, complete in this genome):
Step 1: Acetyl-CoA <=> Acetyl phosphate. Acetyl-CoA + Orthophosphate <=> CoA + Acetyl phosphate (R00230, EC 2.3.1.8). Catalysed by phosphate acetyltransferase: pta (ATE51_02244).
Step 2: Acetyl phosphate <=> Acetate. ATP + Acetate <=> ADP + Acetyl phosphate (R00315, EC 2.7.2.1). Catalysed by acetate kinase: ackA (ATE51_02242).

Modules complete in this genome:
* Phosphate acetyltransferase-acetate kinase pathway, acetyl-CoA => acetate (M00579)
